2702.108 (emmamglass/bacterialvaginosis_interactions): Terpenoid backbone biosynthesis
Organism: Gardnerella vaginalis
9 reactions and 7 genes.
The model file names no subsystems; reactions are grouped by the subsystem or pathway that their identifiers have in BiGG, VMH, KEGG or MetaCyc, so a group may be only a fragment of its pathway.
Identifiers like gva:HMPREF0424_0360 are KEGG genes, often of other species, which seem to stand in for this genome's matching genes.

reaction | equation | compartment | EC | gene rule | PMID
Hydroxymethylglutaryl-Coa Reductase | Mevalonic acid + 2 NAD + CoA <=> 2 NADH + 2 H+ + HMG-CoA | cytosol | 1.1.1.88 | gva:HMPREF0424_0360 | -
(E)-4-hydroxy-3-methylbut-2-en-1-yl diphosphate reductase | 1-Hydroxy-2-methyl-2-butenyl 4-diphosphate + NADH + H+ => H2O + NAD + DMAPP | cytosol | 1.17.1.2 | tfr:BR63_04245 | -
Isopentenylpyrophosphate Isomerase | Isopentenyldiphosphate <=> DMAPP | cytosol | 5.3.3.2 | gva:HMPREF0424_0314 or piv:NCTC13079_01562 | -
(2E,6E)-farnesyl diphosphate synthetase | Isopentenyldiphosphate + DMAPP => PPi + H+ + Geranyldiphosphate | cytosol | 2.5.1.1 | gva:HMPREF0424_0690 | -
(2E,6E)-farnesyl diphosphate synthase | Geranyldiphosphate + Isopentenyldiphosphate => Farnesyldiphosphate + PPi + H+ | cytosol | 2.5.1.10 | gva:HMPREF0424_0690 | -
Trans,Trans-Farnesyl-Diphosphate:Isopentenyl-Diphosphate Farnesyltranstransferase | Isopentenyldiphosphate + Farnesyldiphosphate => Geranylgeranyl diphosphate + PPi + H+ | cytosol | 2.5.1.29 | gva:HMPREF0424_0690 | -
(E)-4-hydroxy-3-methylbut-2-en-1-yl diphosphate reductase | NADPH + H+ + 1-Hydroxy-2-methyl-2-butenyl 4-diphosphate => H2O + NADP + Isopentenyldiphosphate | cytosol | 1.17.1.2 | tfr:BR63_04245 | -
Di-Trans,Poly-Cis-Decaprenyl-Diphosphate:Isopentenyl-Diphosphate | trans,trans,cis-Geranylgeranyl diphosphate + 7 Isopentenyldiphosphate => Bactoprenyl diphosphate + 7 PPi + 7 H+ | cytosol | 2.5.1.31 | gva:HMPREF0424_0451 | -
Atp:(R)-5-Diphosphomevalonate Carboxy-Lyase (Adding Atp; Isopentenyl-Diphosphate-Forming) | 5-diphosphomevalonate + ATP => Isopentenyldiphosphate + ADP + Phosphate + CO2 | cytosol | 4.1.1.33 | gva:HMPREF0424_0313 | -

Genes: gva:HMPREF0424_0314, piv:NCTC13079_01562, gva:HMPREF0424_0360, gva:HMPREF0424_0690, gva:HMPREF0424_0451, tfr:BR63_04245, gva:HMPREF0424_0313